Lactobacillus crispatus strain VMC4 (Tjmoutinho/Lactobacillus): Pyruvate metabolism
Organism: Lactobacillus crispatus
8 reactions and 8 genes.
The model file names no subsystems; reactions are grouped by the subsystem or pathway that their identifiers have in BiGG, VMH, KEGG or MetaCyc, so a group may be only a fragment of its pathway.

reaction | equation | compartment | EC | gene rule | PMID
(R)-Lactate:ferricytochrome-c 2-oxidoreductase | 2 Cytochrome c3+ + D-Lactate ⇌ Pyruvate + 2 H+ + 2 Cytochrome c2+ | cytosol | 1.1.2.4 | 47770_._29_._peg_._2175 | -
Pyruvate:oxygen 2-oxidoreductase (phosphorylating) | O2 + Phosphate + Pyruvate + H+ → CO2 + H2O2 + Acetylphosphate | cytosol | 1.2.3.3 | 47770_._29_._peg_._73 | -
ATP:pyruvate,water phosphotransferase | H2O + ATP + Pyruvate → Phosphate + AMP + Phosphoenolpyruvate + 3 H+ | cytosol | 2.7.9.2 | 47770_._29_._peg_._273 | -
phosphate:oxaloacetate carboxy-lyase (adding phosphate;phosphoenolpyruvate-forming) | Phosphate + Oxaloacetate + H+ ⇌ H2O + CO2 + Phosphoenolpyruvate | cytosol | 4.1.1.31 | 47770_._29_._peg_._996 | -
(R)-Lactate:NAD+ oxidoreductase | NAD + D-Lactate ⇌ NADH + Pyruvate + H+ | cytosol | 1.1.1.28 | 47770_._29_._peg_._2175 or 47770_._29_._peg_._2175 | -
(S)-Lactate:ferricytochrome-c 2-oxidoreductase | 2 Cytochrome c3+ + L-Lactate ⇌ Pyruvate + 2 H+ + 2 Cytochrome c2+ | cytosol | 1.1.2.3 | 47770_._29_._peg_._1579 or 47770_._29_._peg_._2027 or 47770_._29_._peg_._577 | -
oxaloacetate carboxy-lyase (pyruvate-forming) | Oxaloacetate + H+ → CO2 + Pyruvate | cytosol | 1.1.1.38, 1.1.1.40, 4.1.1.112 | 47770_._29_._peg_._1722 | -
2-Oxopropanal:NADP+ oxidoreductase | H2O + NADP + 2-Oxopropanal → NADPH + Pyruvate + 2 H+ | cytosol | 1.2.1.49 | - | -

Genes: 47770_._29_._peg_._73, 47770_._29_._peg_._2175, 47770_._29_._peg_._273, 47770_._29_._peg_._996, 47770_._29_._peg_._1722, 47770_._29_._peg_._1579, 47770_._29_._peg_._2027, 47770_._29_._peg_._577